Exopolysaccharide biosynthesis - Methanobacterium formicicum DSM1535
KEGG pathway mfi00543
Organism: Methanobacterium formicicum DSM1535 (Prokaryotes > Archaea > Methanobacteriota > Methanobacterium)
Projected from a reference pathway through KEGG orthologs, so not all of it need apply to this organism.
Only part of this genome's gene assignments is listed here.
Class: Metabolism > Glycan biosynthesis and metabolism

Extracellular polysaccharides or exopolysaccharides (EPS) are diverse macromolecules synthesized by microorganisms and secreted into the surrounding environment. Major parts of biofilms for bacterial communities are formed by exopolysaccharides, such as colonic acid, alginate, Psl polysaccharide, poly-N-acetyl-glucosamine and vibrio polysaccharide. Other examples of EPSs include amylovoran and stewartan in plant-pathogenic bacteria, as well as industrially used xanthan.

Genes:
cysE (DSM1535_2068): Serine acetyltransferase [K00640; EC 2.3.1.30]
